L-methionine biosynthesis I in Ruminococcus sp. CAG:382
Subsystem of 1262957.0 (lanl/friendlyNets), a genome-scale metabolic model of Ruminococcus sp. CAG:382. It holds 3 reactions.
The model file names no subsystems; reactions are grouped by the subsystem or pathway that their identifiers have in BiGG, VMH, KEGG or MetaCyc, so a group may be only a fragment of its pathway.

1. rxn42332_c0
   (2R)-2-azaniumyl-4-{[(2R)-2-azaniumyl-2-carboxylatoethyl]sulfanyl}butanoate => Homocysteine + Dehydroalanine  (cytosol)

2. rxn41492_c0
   Dehydroalanine => 2-iminiopropanoate  (cytosol)

3. rxn44493_c0
   H2O + 2-iminiopropanoate => NH3 + Pyruvate  (cytosol)